Reactions with no subsystem in Parahaemophilus parainfluenzae
Subsystem of 729.347 (emmamglass/Bacterial_Pathogens_GENRE_Database), a genome-scale metabolic model of Parahaemophilus parainfluenzae. It holds 112 reactions and 116 genes.
The model names genes by KEGG entries, such as hin:HI0244. These are probably homologs, not this organism's own genes.

reaction | equation | compartment | EC | gene rule | PMID
tRNA-guanine:queuine tRNA-ribosyltransferase | Base Q + tRNA guanine ⇌ tRNA queuine + Guanine | cytosol | 2.4.2.29 | hin:HI0244 or psf:PSE_3210 | -
L-serine:tRNASec ligase (AMP-forming) | tRNA(Sec) + ATP + L-Serine ⇌ L-Seryl-tRNA(Sec) + 2 ADP + PPi + AMP | cytosol | 6.1.1.11 | hpr:PARA_18970 | -
N-Acetylmuramoyl-Ala amidohydrolase | N-Acetylmuramoyl-Ala + H2O ⇌ N-Acetyl-D-muramoate + L-Alanine | cytosol | 3.5.1.28 | jeh:EJN90_06415 or cth:Cthe_0605 or hpit:NCTC13334_00523 or eaa:I862_03075 or mas:Mahau_2804 or hpr:PARA_19920 | -
Protein biosynthesis | 0.5 L-Alanine + 0.25 L-Arginine + 0.5 L-Asparagine + 0.5 L-Aspartate + 0.05 L-Cysteine + 0.25 L-Glutamine + 0.5 L-Glutamate + 0.5 Glycine + 0.05 L-Histidine + 0.5 L-Isoleucine + 0.5 L-Leucine + 0.5 L-Lysine + 0.25 L-Methionine + 0.5 L-Phenylalanine + 0.25 L-Proline + 0.5 L-Serine + 0.5 L-Threonine + 0.05 L-Tryptophan + 0.25 L-Tyrosine + 0.5 L-Valine + H2O + 20 ATP → Protein biosynthesis + 20 ADP + 20 Phosphate | cytosol | - | - | -
Biomass Reaction | 0.4 Protein biosynthesis + 0.15 RNA transcription + 0.05 DNA replication + 0.05 Lipid + 0.2 Cofactor Pool + 20 H2O + 20 ATP → Biomass + 20 ADP + 20 Phosphate | cytosol | - | - | -
Ornithine Ketoacid Aminotransferase | Pyruvate + Ornithine ⇌ L-Alanine + L-Glutamate5-semialdehyde | cytosol | 2.6.1.13 | - | -
Protein synthesis (B. subtilis) | 0.4928 L-Glutamate + 0.7723 Glycine + 0.5051 L-Alanine + 0.6114 L-Lysine + 0.2801 L-Aspartate + 0.3653 L-Arginine + 0.4928 L-Glutamine + 0.4091 L-Serine + 0.2145 L-Methionine + 0.1028 L-Tryptophan + 0.3329 L-Phenylalanine + 0.2097 L-Tyrosine + 0.1073 L-Cysteine + 0.6555 L-Leucine + 0.1546 L-Histidine + 0.3041 L-Proline + 0.2801 L-Asparagine + 0.5807 L-Valine + 0.3526 L-Threonine + 0.5107 L-Isoleucine ⇌ Protein | cytosol | - | - | -
rxn05787 | Protein ⇌ L-Glutamyl-tRNA-Glu | cytosol | - | - | -
Glutamyl-tRNA synthetase, mitochondrial | ATP + L-Glutamate ⇌ PPi + AMP + L-Glutamyl-tRNA-Glu | cytosol | - | - | -
L Glutamate Trna Glu Ligase Amp Forming | 33 ATP + 26 L-Glutamate + 12 tRNA-Glu ⇌ 22 PPi + 43 AMP + 39 H+ + 6 L-Glutamyl-tRNA-Glu | cytosol | - | - | -
Pled | 2 GTP ⇌ cdiGMP + 2 PPi + 2 H+ | cytosol | 2.7.7.65 | kst:KSMBR1_1896 or tjr:TherJR_1765 or mzi:HWN40_06070 or ank:AnaeK_3557 | -
NADH:(quinone-acceptor) oxidoreductase | Vitamin K + NADH + H+ ⇌ Reduced Vitamin K + NAD | cytosol | 1.6.5.2 | bbt:BBta_6111 or nfl:COO91_09406 or dgi:Desgi_2643 or esj:SJ05684_b55300 or hpr:PARA_19290 | -
UDP-N-acetyl-D-glucosamine:protein-O-beta-N-acetyl-D-glucosaminyl transferase | UDP-N-acetylglucosamine + [Protein]-L-serine ⇌ [Protein]-3-O-(N-acetyl-D-glucosaminyl)-L-serine + UDP | cytosol | 2.4.1.255 | lpav:PLANPX_3760 | -
Citrate Oxaloacetate-Lyase (Forming Acetate From The Pro-S Carboxymethyl Group Of Citrate) | Citrate ⇌ Acetate + Oxaloacetate | cytosol | 4.1.3.6 | aap:NT05HA_0247 or rpne:NCTC8284_02873 or aaz:ADJ80_05730 | -
O3-Acetyl-L-serine acetate-lyase (adding hydrogen sulfide) | O-Acetyl-L-serine + H2S2O3 + trdrd ⇌ Acetate + H+ + Sulfite + L-Cysteine + trdox | cytosol | 2.5.1.47, 2.5.1.49 | pfla:Pflav_073950 or hpr:PARA_07890 or hpr:PARA_19430 | -
Acetate:citrate-(pro-3S)-lyase(thiol-form) ligase (AMP-forming) | Citrate (pro-3S)-lyase (thiol form) + ATP + Acetate ⇌ Citrate (pro-3S)-lyase (acetyl form) + PPi + AMP + H+ | cytosol | 6.2.1.22 | rhey:FEE42_08590 | -
Hydrogen Sulfide Nadp Oxidoreductase | 3 H2O + NADP + H2S ⇌ NADPH + 5 H+ + Sulfite | cytosol | - | mll:B1R94_18400 or adp:NCTC12871_00540 | -
O-Succinylhomoserine (Thiol)-Lyase | L-Cysteine + O-Succinyl-L-homoserine → Cystathionine + Succinate + H+ | cytosol | 2.5.1.48 | hpr:PARA_12220 | -
O4 Succinyl L Homoserine Hydrogen Sulfide S 3 Amino 3 Carboxypropyl Transferase; O Succinyl L Homoserine Succinate Lyase Adding Hydrogen Sulfide | Thioether + O-Succinyl-L-homoserine ⇌ Succinate + Homocysteine | cytosol | - | hpr:PARA_12220 | -
protoporphyrinogen oxidase (anaerobic) | 3 Fumarate + ProtoporphyrinogenIX ⇌ 3 Succinate + Protoporphyrin | cytosol | 1.3.3.4 | - | -
Ferrochelatase, mitochondrial | Protoporphyrin ⇌ Heme | cytosol | - | - | -
ATP:adenylylsulfate 3'-phosphotransferase | ATP + Adenylylselenate ⇌ 3'-Phosphoadenylylselenate + ADP + H+ | cytosol | 2.7.1.25 | nio:NITINOP_1277 or pla:Plav_3064 or alus:STSP2_00020 or rpe:RPE_1761 | -
3'(2'),5'-BISPHOSPHATE-NUCLEOTIDASE-RXN | Adenosine 3-5-bisphosphate + H2O → Phosphate + AMP | cytosol | 3.1.3.7 | dal:Dalk_2742 or hpr:PARA_07330 or hpr:PARA_16630 | -
dTDPglucose 4-epimerase | dTDPglucose ⇌ dTDP-galactose | cytosol | 5.1.3.2 | hpr:PARA_01330 or nhl:Nhal_3621 | -
Acylphosphatase | 1,3-Bisphospho-D-glycerate + H2O → Phosphate + H+ + 3-Phosphoglycerate | cytosol | 3.6.1.7 | hpr:PARA_16010 or pecq:AD017_30410 | -
[enzyme]-S-sulfanylcysteine:tRNA-uridine sulfurtransferase(ATP-hydrolysing) | tRNA uridine + C15812 + ATP ⇌ tRNA containing s2U + C15811 + PPi + AMP | cytosol | 2.8.1.4 | rxy:Rxyl_1354 or hpit:NCTC13334_01037 or hay:C3V42_06445 | -
tRNA uridine 5-carboxymethylaminomethyl modification | 5-Formyltetrahydrofolate + Glycine + AH2 + tRNA containing s2U ⇌ tRNA containing cnm5s2U + H2O + Tetrahydrofolate + A | cytosol | - | hpr:PARA_05850 or tma:TM0267 or llg:44548918_02757 or hpr:PARA_00530 or kan:IMCC3317_06390 or nap:C3L23_04360 or mta:Moth_2519 | -
tRNA containing 5-carboxymethylaminomethyl-2-thiouridine:oxygenoxidoreductase | tRNA containing cnm5s2U + H2O + O2 ⇌ tRNA containing 5-aminomethyl-2-thiouridine + H2O2 + Glyoxalate | cytosol | 1.5.3.- | hpr:PARA_14580 | -
S-adenosyl-L-methionine:tRNA 5-methylaminomethyl-2-thiouridinemethyltransferase | tRNA containing 5-aminomethyl-2-thiouridine + S-Adenosyl-L-methionine ⇌ tRNA containing 5-methylaminomethyl-2-thiouridylate + S-Adenosyl-homocysteine + H+ | cytosol | 2.1.1.61 | hpr:PARA_14580 | -
S-adenosyl-L-methionine:rRNA (guanine-N2-)-methyltransferase | S-Adenosyl-L-methionine + rRNA ⇌ rRNA containing N2-methylguanine + S-Adenosyl-homocysteine | cytosol | 2.1.1.171, 2.1.1.172, 2.1.1.173 | hpr:PARA_13310 or stv:V470_03725 or dsf:UWK_00711 or hpr:PARA_06840 or hak:KO116_02808 or dfc:DFI_08165 or hpr:PARA_13630 | -
S-Adenosyl-L-methionine:tRNA (guanine-N1-)-methyltransferase | S-Adenosyl-L-methionine + tRNA guanine ⇌ tRNA containing N1-methylguanine + S-Adenosyl-homocysteine + H+ | cytosol | - | hhz:NCTC10839_00802 | -
Glucose 6-Phosphate Dehydrogenase (G6P-A) | 6-O-phosphonato-alpha-D-glucopyranose + NADP ⇌ NADPH + H+ + 6-phospho-D-glucono-1-5-lactone | cytosol | 1.1.1.49 | hpr:PARA_07320 | -
1.3.1.10-RXN | Acyl-[acyl-carrier protein] + NADP ⇌ trans-2,3-Dehydroacyl-[acyl-carrier protein] + NADPH + H+ | cytosol | 1.3.1.10, 1.3.1.104, 1.3.1.39 | hpr:PARA_18890 | -
ATP:N-acetyl-D-glucosamine 1-phosphotransferase | ATP + N-Acetyl-beta-D-glucosamine ⇌ 2-acetamido-2-deoxy-1-O-phosphonato-alpha-D-glucopyranose + ADP + H+ | cytosol | 2.7.1.162 | bmel:DK63_1465 or sgn:SGRA_0649 | -
glutathione-disulfide reductase | NADH + H+ + Oxidized glutathione ⇌ NAD + 2 GSH | cytosol | 1.8.1.7 | hpr:PARA_09210 | -
2-(S-Glutathionyl)acetyl chloride:glutathione R-transferase | GSH + 2-(S-Glutathionyl)acetyl chloride ⇌ 2-(S-Glutathionyl)acetyl glutathione | cytosol | 2.5.1.18 | - | -
(Deoxyribonucleotide)n:5'-phospho-(deoxyribonucleotide)m ligase (AMP-forming, NMN-forming) | DNA 5'-phosphate + NAD ⇌ DNA + AMP + Nicotinamide ribonucleotide | cytosol | 6.5.1.2 | rum:CK1_05510 or hpr:PARA_12240 or hpr:PARA_07920 or rmc:RMONA_03735 | -
(Deoxyribonucleotide)n:5'-phospho-(deoxyribonucleotide)m ligase (AMP-forming) | DNA 5'-phosphate + ATP ⇌ PPi + AMP + DNA | cytosol | 6.5.1.1 | hpr:PARA_12240 or ppz:H045_08195 | -
(FeFe)-hydrogenase | 2 H+ + 2 Reducedferredoxin ⇌ 2 Oxidizedferredoxin + H2 | cytosol | 1.12.7.2, 1.12.99.- | emi:Emin_1130 or ppd:Ppro_2783 | -
Hydrogen-sulfide:ferredoxin oxidoreductase | 7 H+ + Selenite + 6 Reducedferredoxin ⇌ 3 H2O + Selenide + 6 Oxidizedferredoxin | cytosol | 1.8.7.1 | wsu:WS1004 | -
L-lysine:[tRNA(Ile2)]-cytidine34 ligase (AMP-forming) | [tRNA(Ile2)]-cytidine34 + ATP + L-Lysine ⇌ [tRNA(Ile2)]-lysidine34 + H2O + PPi + AMP | cytosol | 6.3.4.19 | hpr:PARA_10600 or aft:BBF96_15210 | -
Monocarboxylic acid amide amidohydrolase | Monocarboxylic acid amide + H2O ⇌ Carboxylic acid + NH3 | cytosol | 3.5.1.4 | lagg:B0E33_10030 | -
UDP-glucose:ditrans,octacis-undecaprenyl-phosphate glucose phosphotransferase | (2Z,6Z,10Z,14Z,18Z,22Z,26Z,30Z,34E,38E)-3,7,11,15,19,23,27,31,35,39,43-undecamethyltetratetraconta-2,6,10,14,18,22,26,30,34,38,42-undecaen-1-yl phosphate + UDP-glucose ⇌ alpha-D-Glucopyranosyl-diphospho-ditrans,octacis-undecaprenol + UMP | cytosol | 2.7.8.31 | bbt:BBta_1068 | -
Minor Teichoic Acid Synthesis (N=30) | 30 UDP-N-acetyl-D-galactosamine + 30 H2O + 30 UDP-glucose ⇌ tcam + 30 UDP + 60 H+ + 30 UMP | cytosol | - | - | -
TECA4S | H2O + 30 UDP-glucose + 30 UDP-N-acetyl-D-galactosamine ⇌ 30 UDP + 30 H+ + 30 UMP + tcam | cytosol | - | - | -
Urea Amidohydrolase | 2 Urea + 2 H2O → 2 CO2 + 3 NH3 | cytosol | - | hay:C3V42_03465 or hpaa:E5Q53_05570 or alig:NCTC10568_01980 or lri:NCTC12151_01146 | -
2-dehydro-L-idonate:NADP+ 5-oxidoreductase | 2-Dehydro-D-galactonate + NADP ⇌ 2,5-diketo-D-gluconate + NADPH + H+ | cytosol | 1.1.1.274 | nmj:NM96_03950 | -
4-(phosphonooxy)threonine:NAD oxidoreductase | NAD + 4-(Phosphonooxy)-threonine → NADH + CO2 + 3-Amino-2-oxopropyl phosphate | cytosol | 1.1.1.262 | rhj:HZY79_12550 | -
(S)-2-Acetolactate pyruvate-lyase (carboxylating) | Pyruvate + 2-Hydroxyethyl-ThPP ⇌ (2S)-2-hydroxy-2-methyl-3-oxobutanoate + TPP | cytosol | 2.2.1.6 | hpr:PARA_05670 or hpr:PARA_14620 or hpr:PARA_14610 or hpr:PARA_05680 | -
(S)-2-Aceto-2-hydroxybutanoate pyruvate-lyase (carboxylating) | 2-Oxobutyrate + 2-Hydroxyethyl-ThPP ⇌ 2-Aceto-2-hydroxybutanoate + TPP | cytosol | 2.2.1.6 | hpr:PARA_05670 or hpr:PARA_14620 or hpr:PARA_14610 or hpr:PARA_05680 | -
2-Acetolactate pyruvate-lyase (carboxylating) | Pyruvate + 2-Hydroxyethyl-ThPP ⇌ TPP + ALCTT | cytosol | 2.2.1.6 | hpr:PARA_05670 or hpr:PARA_14620 or hpr:PARA_14610 | -
Atp:L-Selenomethione S-Adenosyltransferase | H2O + ATP + Selenomethionine ⇌ Se-Adenosylselenomethionine + Phosphate + PPi + H+ | cytosol | 2.5.1.6 | hpr:PARA_12890 | -
Purine-Nucleoside:Phosphate Ribosyltransferase | Purine + Ribose 1-phosphate → Nebularine + Phosphate | cytosol | 2.4.2.1 | hpr:PARA_07770 | -
Cyanoglycoside glucohydrolase | Cyanoglycoside + H2O ⇌ Cyanohydrin + D-Glucose | cytosol | 3.2.1.21 | now:GBF35_11770 | -
CTP: 2-C-Methyl-D-erythritol 4-phosphate cytidylyltransferase | 4--cytidine5-diphospho-2-C-methyl-D-erythritol + PPi → 2-C-methyl-D-erythritol4-phosphate + ADP + CTP | cytosol | 2.7.7.60 | hpr:PARA_06730 | -
CTP,CTP,ATP:tRNA cytidylyl,cytidylyl,adenylyltransferase | tRNA precursor + ATP + 2 CTP ⇌ tRNA with a 3' CCA end + 3 PPi | cytosol | 2.7.7.72 | cbei:LF65_02051 or hpr:PARA_14110 | -
ATP:tRNA adenylyltransferase | tRNA with a 3' CC + ATP ⇌ PPi + H+ + tRNA with a 3' CCA end | cytosol | 2.7.7.72 | cbei:LF65_02051 or hpr:PARA_14110 | -
CTP:tRNA cytidylyltransferase | CTP + tRNA precursor ⇌ tRNA with a 3' cytidine + PPi | cytosol | 2.7.7.72 | cbei:LF65_02051 or hpr:PARA_14110 | -
CTP:tRNA cytidylyltransferase | CTP + tRNA with a 3' cytidine ⇌ tRNA with a 3' CC + PPi + H+ | cytosol | 2.7.7.72 | cbei:LF65_02051 or hpr:PARA_14110 | -
RNA transcription | 0.5 CTP + 0.5 UTP + 2 ATP + 0.5 GTP + H2O → RNA transcription + 2 ADP + 2 Phosphate + PPi | cytosol | - | - | -
Fructokinase | ATP + D-Fructose ⇌ ADP + H+ + D-fructose-6-phosphate | cytosol | 2.7.1.1, 2.7.1.4 | hpr:PARA_15180 | -
Dihydrolipoamide Dehydrogenase | NAD + Dihydrolipoamide ⇌ NADH + H+ + Lipoamide | cytosol | 1.8.1.4 | hpaa:E5Q53_01155 | -
3-Methyl-2-Oxobutanoate:Lipoamide Oxidoreductase(Decarboxylating And Acceptor-2-Methylpropanoylating) | H+ + 3-Methyl-2-oxobutanoate + Lipoamide → S-(2-Methylpropionyl)-dihydrolipoamide + CO2 | cytosol | 1.2.4.4 | phm:PSMK_10410 | -
2-oxoisovalerate dehydrogenase, putative / 3-methyl-2-oxobutanoate dehydrogenase, putative / branched-chain alpha-keto acid dehydrogenase E1 alpha subunit, putative | 2-Oxo-3-methylvalerate + H+ + Lipoamide ⇌ S-(2-Methylbutanoyl)-dihydrolipoamide + CO2 | cytosol | 1.2.4.4 | phm:PSMK_10410 | -
4-Methyl-2-Oxopentanoate:[Dihydrolipoyllysine-Residue (2-Methylpropanoyl)Transferase] Lipoyllysine 2-Oxidoreductase (Decarboxylating, Acceptor-2-Methylpropanoylating) | 4MOP + Lipoamide ⇌ S-(3-Methylbutanoyl)-dihydrolipoamide-E + CO2 | cytosol | 1.2.4.4 | phm:PSMK_10410 | -
PYRUVATEDECARB-RXN | Pyruvate + H+ + Lipoamide → CO2 + S-Acetyldihydrolipoamide | cytosol | 1.2.4.1 | hpit:NCTC13334_01348 | -
Os03g0599800 protein | UDP-L-arabinofuranose ⇌ UDP-L-arabinose | cytosol | 5.4.99.30 | msu:MS0661 | -
Dolichyl-Diphosphooligosaccharide:Protein-L-Asparagine Oligopolysaccharidotransferase | Protein asparagine + Oligosaccharide-PP-Dol ⇌ Glycoprotein with the oligosaccharide chain attached by N-glycosyl linkage to protein L-asparagine + Dolichyl diphosphate | cytosol | 2.4.1.119, 2.4.99.18 | ndv:NDEV_0103 | -
acyl-ACP:sn-glycerol-3-phosphate 1-O-acyltransferase | Glycerol-3-phosphate + Acyl-[acyl-carrier protein] ⇌ 1-Acyl-sn-glycerol 3-phosphate + ACP | cytosol | 2.3.1.15 | hpr:PARA_09230 or hpr:PARA_02490 or hpr:PARA_08540 | -
acyl-ACP:1-acyl-sn-glycerol-3-phosphate 2-O-acyltransferase | 1-Acyl-sn-glycerol 3-phosphate + Acyl-[acyl-carrier protein] ⇌ 1,2-diacyl-sn-glycerol 3-phosphate + ACP | cytosol | 2.3.1.51 | hpr:PARA_08680 | -
glycoprotein-phosphatidylinositol phosphatidohydrolase | H2O ⇌ 1,2-diacyl-sn-glycerol 3-phosphate | cytosol | 3.1.4.50 | - | -
Butyryl [Acyl Carrier Protein] Malonyl [Acyl Carrier Protein] C Acyltransferase Decarboxylating | 18 H+ + 15 Butyryl-ACP + 4 Malonyl-acyl-carrierprotein- ⇌ 4 CO2 + 4 3-Oxohexanoyl-[acp] + 15 ACP | cytosol | - | - | -
1-tetradecanoyl-sn-glycerol 3-phosphate O-acyltransferase (n-C14:0) | 1-tetradecanoyl-sn-glycerol 3-phosphate + H+ + Myristoyl-ACP ⇌ 1,2-ditetradecanoyl-sn-glycerol 3-phosphate + ACP | cytosol | 2.3.1.51 | - | -
glycerol-3-phosphate acyltransferase (C14:0) | Glycerol-3-phosphate + Myristoyl-ACP ⇌ ACP + 1-tetradecanoyl-sn-glycerol 3-phosphate | cytosol | 2.3.1.15 | - | -
CDP-Diacylglycerol pyrophostatase (n-C14:0) | CDP-1,2-ditetradecanoylglycerol + H2O ⇌ CMP + H+ + 1,2-ditetradecanoyl-sn-glycerol 3-phosphate | cytosol | 3.6.1.26 | - | -
diacylglycerol kinase (n-C14:0) | ATP + 1,2-Diacyl-sn-glycerol ditetradecanoyl ⇌ ADP + 1,2-ditetradecanoyl-sn-glycerol 3-phosphate | cytosol | 2.7.1.107 | - | -
R05617_c | 37 1-4-Dihydroxy-2-naphthoate + 14 Farnesylfarnesylgeraniol ⇌ 27 CO2 + 14 PPi + 135 H+ + 47 2dmmq7 | cytosol | - | hpr:PARA_09080 | -
Starch Synthase | ADPglucose ⇌ ADP + Amylose | cytosol | 2.4.1.21 | hpr:PARA_15550 | -
1,4-alpha-glucan branching enzyme / starch branching enzyme class II (SBE2-1) | 2 Amylose ⇌ Starch | cytosol | 2.4.1.18 | bagr:BA6348_12170 or hpr:PARA_15520 | -
ADP Glucose Pyrophosphorylase | 50 ATP + 50 Glucose-1-phosphate ⇌ 50 ADP + 50 PPi + Starch | cytosol | 2.7.7.27 | - | -
2-Propyn-1-al:NAD+ oxidoreductase | 2-Propyn-1-al + H2O + NAD ⇌ Propynoate + NADH + 2 H+ | cytosol | 1.2.1.3 | aseg:NCTC10977_01488 | -
3alpha,7alpha-Dihydroxy-5beta-cholestan-26-al:NAD+ oxidoreductase | 3alpha,7alpha-Dihydroxy-5beta-cholestan-26-al + H2O + NAD ⇌ 3alpha,7alpha-Dihydroxy-5beta-cholestanate + NADH + 2 H+ | cytosol | 1.2.1.3 | aseg:NCTC10977_01488 | -
Methanol Hydrogen Peroxide Oxidoreductase | Methanol + H2O2 → Formaldehyde + 2 H2O | cytosol | 1.11.1.21, 1.11.1.6, 1.11.1.7 | hil:HICON_04720 | -
R06200 | 2 Cellulose + H2O ⇌ CELB | cytosol | 3.2.1.4, 3.2.1.91 | ceg:D0C16_18770 | -
Phosphatidylglycerol synthase (n-C14:0) | CDP-1,2-ditetradecanoylglycerol + Glycerol-3-phosphate ⇌ Phosphatidylglycerophosphate ditetradecanoyl + CMP | cytosol | 2.7.8.5 | - | -
Lipid composition | 0.005 Phosphatidylglycerophosphate ditetradecanoyl + 0.005 Phosphatidylglycerophosphate dihexadecanoyl + 0.005 Phosphatidylglycerol dioctadecanoyl + 0.005 Diglucosyl-1,2 dipalmitoylglycerol + 0.005 Diglucosyl-1,2 dimyristoylglycerol + 0.005 Monoglucosyl-1,2 dipalmitoylglycerol + 0.005 Monoglucosyl-1,2 dimyristoylglycerol → Lipid | cytosol | - | - | -
myristoyl-UDP-glucosyltransferase (monoglucosyl) | 1,2-Diacyl-sn-glycerol ditetradecanoyl + UDP-glucose ⇌ Monoglucosyl-1,2 dimyristoylglycerol + UDP | cytosol | - | - | -
myristoyl-UDP-glucosyltransferase (diglucosyl) | UDP-glucose + Monoglucosyl-1,2 dimyristoylglycerol ⇌ Diglucosyl-1,2 dimyristoylglycerol + UDP | cytosol | - | - | -
Phosphatidylglycerol synthase (n-C16:0) | CDP-1,2-dihexadecanoylglycerol + Glycerol-3-phosphate ⇌ Phosphatidylglycerophosphate dihexadecanoyl + CMP | cytosol | 2.7.8.5 | - | -
Biotin Synthase | Dethiobiotin + 2 S ⇌ H+ + BIOT + H2S | cytosol | - | - | -
Cofactor Pool | 0.005 Mn2+ + 0.005 Na+ + 0.005 K+ + 0.005 BIOT + 0.005 PAN + 0.005 Pyridoxol + 0.005 Folate + 0.005 Nicotinamide + 0.005 ABEE + 0.005 Riboflavin + 0.005 Thiamin + 0.005 Co2+ + 0.005 Mg + 0.005 Ca2+ + 0.005 Fe2+ + 0.005 Cl- + 0.005 Acetyl-CoA + 0.0005 CoA + 0.0005 FAD + 0.005 NAD + 0.005 NADH + 0.005 NADP + 0.005 NADPH + 0.005 ATP + 0.005 ADP + 0.5 Phosphate + 0.005 PPi + 0.005 GTP + 0.005 GDP → Cofactor Pool | cytosol | - | - | -
CDP diacylglycerol inositon 3-phosphatidyltransferase | L-Inositol + CDP-1,2-dihexadecanoylglycerol ⇌ CMP + H+ + 1-Phosphatidyl-myo-inositol | cytosol | - | - | -
phospholipase C | 1-Phosphatidyl-myo-inositol + H2O ⇌ 1,2-Diacyl-sn-glycerol dihexadecanoyl + H+ + Inositol 1-phosphate | cytosol | - | - | -
palmitoyl-UDP-glucosyltransferase (monoglucosyl) | UDP-glucose + 1,2-Diacyl-sn-glycerol dihexadecanoyl ⇌ Monoglucosyl-1,2 dipalmitoylglycerol + UDP | cytosol | - | - | -
palmitoyl-UDP-glucosyltransferase (diglucosyl) | UDP-glucose + Monoglucosyl-1,2 dipalmitoylglycerol ⇌ Diglucosyl-1,2 dipalmitoylglycerol + UDP | cytosol | - | - | -
JM_Cre_737 | ⇌ ATP + ADP | cytosol | - | - | -
Sodium Pump | H2O [extracellular] + 3 Na+ [extracellular] + ATP [cytosol] + 2 K+ [extracellular] ⇌ ADP [cytosol] + Phosphate [cytosol] + H+ [cytosol] + 2 K+ [cytosol] + 3 Na+ [cytosol] | several | 3.6.3.9, 7.2.2.l | - | -
Pyridoxal 5'-Phosphate Synthase (Glutamine Hydrolyzing) | NH3 + ribose-5-phosphate + Glyceraldehyde3-phosphate → 4 H2O + Phosphate + Pyridoxal phosphate + H+ | cytosol | 4.3.3.6 | - | -
acyl-CoA:malonyl-CoA C-acyltransferase (decarboxylating, oxoacyl- | Dihydromonacolin L → 11 NADPH + S-Adenosyl-L-methionine + Acetyl-CoA + 10 H+ + 8 Malonyl-CoA | cytosol | 2.3.1.161 | - | -
Octanoyl [Acp] Sulfur Sulfurtransferase | 2 S + S-Adenosyl-L-methionine + Octanoyl-ACP ⇌ L-Methionine + H+ + 5'-Deoxyadenosine + Lipoyl-ACP | cytosol | - | hpr:PARA_01290 | -
Protein N6 Octanoyl Lysine Sulfur Sulfurtransferase | S-Adenosyl-L-methionine + 2 S + Protein N6-(octanoyl)lysine ⇌ L-Methionine + H+ + 5'-Deoxyadenosine + Protein N6-(lipoyl)lysine | cytosol | - | hpr:PARA_01290 | -
anaerobic magnesium-protoporphyrin IX monomethyl ester cyclase | H2O + 3 S-Adenosyl-L-methionine + Mg-Protoporphyrin IX 13-monomethyl ester ⇌ 3 L-Methionine + 4 H+ + 3 5'-Deoxyadenosine + Divinylprotochlorophyllide | cytosol | 1.21.98.3 | - | -
lipoate synthase | 2 S-Adenosyl-L-methionine + Octanoyl-ACP ⇌ 2 L-Methionine + 2 5'-Deoxyadenosine + Lipoyl-ACP | cytosol | - | - | -
Acetyl-Coa Carboxylase (Biotin-Dependent) | Carboxybiotin-carboxyl-carrier protein + Acetyl-CoA ⇌ Holo-[carboxylase] + Malonyl-CoA | cytosol | 6.4.1.2 | hpr:PARA_10620 or hpr:PARA_18530 | -
biotin carboxylase | ATP + H2CO3 + Holo-[carboxylase] ⇌ ADP + Phosphate + H+ + Carboxybiotin-carboxyl-carrier protein | cytosol | 6.3.4.14 | hpit:NCTC13334_00886 | -
DNA replication | dATP + 0.5 dCTP + TTP + 0.5 dGTP + 4 ATP + H2O → DNA replication + 4 ADP + 4 Phosphate + PPi | cytosol | - | - | -
3-isopropylmalate dehydrogenase | NAD + 2-Isopropylmalate → NADH + CO2 + 4MOP | cytosol | - | - | -
Cytochrome C Oxidase | O2 + 4 H+ + 4 Cytochrome c2+ ⇌ 2 H2O + 4 Cytochrome c3+ | cytosol | 1.7.2.1, 1.9.3.1 | dih:G7047_28700 or hhy:Halhy_4875 | -
Nitrite:(acceptor) oxidoreductase | H2O + Nitrite + 2 Cytochrome c3+ ⇌ 3 H+ + 2 Cytochrome c2+ + Nitrate | cytosol | 1.7.99.4 | hpit:NCTC13334_00931 | -
Phospholipase A2 (phosphatidate, n-C18:0) (periplasm) | 1,2-dioctadecanoyl-sn-glycerol 3-phosphate + H2O ⇌ 1-octadecanoyl-sn-glycerol 3-phosphate + 2 H+ + ocdca | cytosol | 3.1.1.4 | - | -
cardiolipin synthase (periplasmic, n-C18:0) | 2 Phosphatidylglycerol dioctadecanoyl ⇌ cardiolipin tetraoctadecanoyl + Glycerol | cytosol | - | - | -
cardiolipin hydrolase (periplasm, n-C18:0) | cardiolipin tetraoctadecanoyl + H2O ⇌ 1,2-dioctadecanoyl-sn-glycerol 3-phosphate + Phosphatidylglycerol dioctadecanoyl | cytosol | - | - | -